Reference model reut: Lipopolysaccharide Biosynthesis / Recycling
Organism: Cupriavidus necator H16
1 reaction.

1. Lipopolysaccharide biosynthesis
   0.42 CMP-3-deoxy-D-manno-octulosonate + 0.28 UDP-glucose + 0.14 Di[3-deoxy-D-manno-octulosonyl]-lipid A + 0.28 CDP-ethanolamine + 0.42 ADP-L-glycero-D-manno-heptose => 0.42 CMP + lipopolisaccharide + 0.28 UDP + 0.42 ADP + 0.28 CDP  (cytosol)